A KEGG organism pathway
Organism: Mycoplasmopsis cynos (Prokaryotes > Bacteria > Mycoplasmatota > Mycoplasmopsis)
Derived from the reference map by orthology, which does not show that the pathway is active here.

[Reaction sequence 1 (genes listed for only part of it)]
1) UMP <=> UDP. ATP + UMP <=> ADP + UDP (R00158, EC 2.7.4.22). Catalysed by uridylate kinase: MCYN0028 (MCYN_0028).
2) UDP <=> UTP. Reaction R00156. No gene is listed for this step.
3) UTP => CTP. ATP + UTP + Ammonia <=> ADP + Orthophosphate + CTP (R00571, EC 6.3.4.2). Catalysed by CTP synthase: MCYN0683 (MCYN_0683). Alternatively: ATP + UTP + L-Glutamine + H2O <=> ADP + Orthophosphate + CTP + L-Glutamate (R00573, EC 6.3.4.2). Catalysed by CTP synthase: MCYN0683.
4) CTP <=> CDP. Reaction R00570. No gene is listed for this step.

[Reaction sequence 2 (genes listed for only part of it)]
1) Tetrahydrofolate => 5,10-Methylenetetrahydrofolate. 5,10-Methylenetetrahydrofolate + Glycine + H2O <=> Tetrahydrofolate + L-Serine (R00945, EC 2.1.2.1). Catalysed by glycine hydroxymethyltransferase: MCYN0465 (MCYN_0465).
2) 5,10-Methylenetetrahydrofolate <=> 5,10-Methenyltetrahydrofolate. 5,10-Methylenetetrahydrofolate + NADP+ <=> 5,10-Methenyltetrahydrofolate + NADPH (R01220, EC 1.5.1.5). Catalysed by methylenetetrahydrofolate dehydrogenase (NADP+) / methenyltetrahydrofolate cyclohydrolase: MCYN0549 (MCYN_0549).
3) 5,10-Methenyltetrahydrofolate <=> 10-Formyltetrahydrofolate. 5,10-Methenyltetrahydrofolate + H2O <=> 10-Formyltetrahydrofolate + H+ (R01655, EC 3.5.4.9). Catalysed by methylenetetrahydrofolate dehydrogenase (NADP+) / methenyltetrahydrofolate cyclohydrolase: MCYN0549.
4) 10-Formyltetrahydrofolate => Tetrahydrofolate. Reaction R00943. No gene is listed for this step.

[Further reactions]
* L-Glutamate => L-Glutamyl-tRNA(Glu). tRNA(Glu) + L-Glutamate + ATP <=> L-Glutamyl-tRNA(Glu) + Diphosphate + AMP (R05578, EC 6.1.1.24). Catalysed by nondiscriminating glutamyl-tRNA synthetase: MCYN0169 (MCYN_0169).
* 5-Amino-6-(5'-phospho-D-ribitylamino)uracil => 5-Amino-6-(1-D-ribitylamino)uracil. 5-Amino-6-(5'-phospho-D-ribitylamino)uracil + H2O <=> 5-Amino-6-(1-D-ribitylamino)uracil + Orthophosphate (R07280, EC 3.1.3.104). Catalysed by 5-amino-6-(5-phospho-D-ribitylamino)uracil phosphatase: MCYN0040 (MCYN_0040).
* Riboflavin => FMN. ATP + Riboflavin <=> ADP + FMN (R00549, EC 2.7.1.26). Catalysed by riboflavin kinase / FMN adenylyltransferase: MCYN0209 (MCYN_0209).
* FMN => FAD. ATP + FMN <=> Diphosphate + FAD (R00161, EC 2.7.7.2). Catalysed by riboflavin kinase / FMN adenylyltransferase: MCYN0209.
* Adenylyl-[sulfur-carrier protein] => Thiocarboxy-[sulfur-carrier protein]. [Enzyme]-S-sulfanylcysteine + Adenylyl-[sulfur-carrier protein] + Reduced acceptor <=> AMP + Thiocarboxy-[sulfur-carrier protein] + [Enzyme]-cysteine + Acceptor (R07461, EC 2.8.1.4). Catalysed by tRNA uracil 4-sulfurtransferase: MCYN0240 (MCYN_0240).
* Nicotinate D-ribonucleotide => Deamino-NAD+. ATP + Nicotinate D-ribonucleotide <=> Diphosphate + Deamino-NAD+ (R03005, EC 2.7.7.18). Catalysed by nicotinate-nucleotide adenylyltransferase: MCYN0162 (MCYN_0162).
* Deamino-NAD+ => NAD+. ATP + Deamino-NAD+ + Ammonia <=> AMP + Diphosphate + NAD+ (R00189, EC 6.3.1.5). Catalysed by NAD+ synthase: MCYN0674 (MCYN_0674).
* D-Fructose 6-phosphate => D-Mannose 6-phosphate. D-Mannose 6-phosphate <=> D-Fructose 6-phosphate (R00772, EC 5.3.1.8). Catalysed by mannose-6-phosphate isomerase: MCYN0263 (MCYN_0263).
* Pantothenate => D-4'-Phosphopantothenate. ATP + Pantothenate <=> ADP + D-4'-Phosphopantothenate (R03018, EC 2.7.1.33). Catalysed by type III pantothenate kinase: MCYN0412 (MCYN_0412).
* Dephospho-CoA => CoA. ATP + Dephospho-CoA <=> ADP + CoA (R00130, EC 2.7.1.24). Catalysed by dephospho-CoA kinase: MCYN0483 (MCYN_0483).
* 3-Aminopropanal => beta-Alanine. 3-Aminopropanal + NAD+ + H2O <=> beta-Alanine + NADH + H+ (R00904, EC 1.2.1.3). Catalysed by aldehyde dehydrogenase (NAD+): MCYN0083 (MCYN_0083).
* AMP => ADP. ATP + AMP <=> 2 ADP (R00127, EC 2.7.4.3). Catalysed by adenylate kinase: MCYN0050 (MCYN_0050).
* GTP => 7,8-Dihydroneopterin 3'-triphosphate. GTP + H2O <=> 7,8-Dihydroneopterin 3'-triphosphate + Formate (R00424, EC 3.5.4.16). Catalysed by GTP cyclohydrolase I: MCYN0498 (MCYN_0498).
* Enzyme N6-(dihydrolipoyl)lysine <=> Enzyme N6-(lipoyl)lysine. Enzyme N6-(dihydrolipoyl)lysine + NAD+ <=> Enzyme N6-(lipoyl)lysine + NADH + H+ (R07618, EC 1.8.1.4). Catalysed by dihydrolipoyl dehydrogenase: MCYN0508 (MCYN_0508).
* L-Methionine => S-Adenosyl-L-methionine. Orthophosphate + Diphosphate + S-Adenosyl-L-methionine <=> ATP + L-Methionine + H2O (R00177, EC 2.5.1.6). Catalysed by S-adenosylmethionine synthetase: MCYN0739 (MCYN_0739).
* Nicotinate => Nicotinate D-ribonucleotide. Nicotinate D-ribonucleotide + Diphosphate + ADP + Orthophosphate <=> Nicotinate + 5-Phospho-alpha-D-ribose 1-diphosphate + ATP + H2O + H+ (R01724, EC 6.3.4.21). Catalysed by nicotinate phosphoribosyltransferase: MCYN0251 (MCYN_0251).
* Octanoic acid => [Lipoyl-carrier protein E2]-N6-octanoyl-L-lysine. ATP + Octanoic acid + Lipoyl-carrier protein E2 <=> [Lipoyl-carrier protein E2]-N6-octanoyl-L-lysine + AMP + Diphosphate (R12429, EC 6.3.1.20). Catalysed by lipoate---protein ligase: MCYN0409 (MCYN_0409).

Name of this pathway: Biosynthesis of cofactors - Mycoplasmopsis cynos
KEGG pathway mcy01240
Class: Pathway map
